pyruvate fermentation to propanoate II (acrylate pathway) in an organism or community that the file does not name
Subsystem of 2775506928_genes (wtscott31/megasphaera-mjr8396c-gem), a genome-scale metabolic model of an organism or community that the file does not name. It holds 5 reactions and 7 genes.

1. lactoyl-CoA:propanoate CoA-transferase (rxn01056_c0), EC 2.8.3.1
   Propionate + Lactoyl-CoA ⇌ H+ + L-Lactate + Propionyl-CoA  (cytosol)
   Genes: 2776383190 or 2776383352

2. Acetyl-CoA:propanoate CoA-transferase (rxn00677_c0), EC 2.8.3.1
   Acetyl-CoA + Propionate ⇌ Acetate + Propionyl-CoA  (cytosol)
   Genes: 2776383190 or 2776383352

3. rxn03798 (rxn03798_c0), EC 2.8.3.1
   Acetate + Lactoyl-CoA ⇌ H+ + L-Lactate + Acetyl-CoA  (cytosol)
   Genes: 2776383190 or 2776383352

4. Lactoyl-CoA hydro-lyase (rxn02123_c0), EC 4.2.1.54
   Lactoyl-CoA → H2O + Acrylyl-CoA  (cytosol)
   Genes: 2776383348 and 2776383349

5. acryloyl-CoA reductase (rxn90029_c0), EC 1.3.1.95
   NADH + Acrylyl-CoA → NAD + Propionyl-CoA  (cytosol)
   Genes: HMPREF3201_00479 and (HMPREF3201_00480 or 2776383224)